One subsystem of JX_bin_16_pep (JianfengLiu1/Biohydrogen_GEMs_iMeta), a genome-scale metabolic model of an organism or community that the file does not name: 14 reactions and 3 genes.
The model file names no subsystems; reactions are grouped by the subsystem or pathway that their identifiers have in BiGG, VMH, KEGG or MetaCyc, so a group may be only a fragment of its pathway.

1. DGTP:pyruvate 2-O-phosphotransferase, cytosol, EC 2.7.1.40
   DGDP + H+ + Phosphoenolpyruvate => DGTP + Pyruvate  (cytosol)
   Rhea 30791, 30792; KEGG R01858; MetaNetX MNXR95613

2. AP3S
   ADP + ATP + 4 H+ => P1,P3-Bis(5-adenosyl) triphosphate + Diphosphate  (cytosol)
   Genes: JX_bin_16_GM000846

3. TPHAP
   H2O + P1,P3-Bis(5-adenosyl) triphosphate => ADP + AMP + 5 H+  (cytosol)

4. GDPDPKE
   ATP + GTP + 6 H+ => AMP + PppGpp  (cytosol)
   Genes: JX_bin_16_GM001428

5. GDTPR
   H2O + PppGpp => 8 H+ + Phosphate + Guanosine 3',5'-bis(diphosphate)  (cytosol)
   Genes: JX_bin_16_GM000293

6. PPGPPDPE
   H2O + PppGpp => GTP + 7 H+ + Diphosphate  (cytosol)
   Genes: JX_bin_16_GM001428

7. DATP:pyruvate O2-phosphotransferase Purine metabolism EC:2.7.1.40
   DADP + H+ + Phosphoenolpyruvate => DATP + Pyruvate  (cytosol)
   Rhea 30727, 30728; KEGG R01138; MetaNetX MNXR97145

8. GMP:diphosphate 5-phospho-alpha-D-ribosyltransferase, EC 2.4.2.22, 2.4.2.7, 2.4.2.8
   Guanine + H+ + 5-Phospho-alpha-D-ribose 1-diphosphate <=> GMP + Diphosphate  (cytosol)
   Rhea http://identifiers.org/rhea/25424,http://identifiers.org/rhea/25425,http://identifiers.org/rhea/25426,http://identifiers.org/rhea/25427

9. XAH
   H2O + Xanthine => 4-ureido-5-imidazole carboxylate  (cytosol)

10. UI45AH
   4-ureido-5-imidazole carboxylate + H2O + H+ => 4-amino-5-imidazole carboxylate + CO2 + Ammonium  (cytosol)

11. UI45DC
   4-amino-5-imidazole carboxylate => 4-aminoimidazole + CO2  (cytosol)

12. AI4AH
   4-aminoimidazole + H2O + H+ => 4-imidazolone + Ammonium  (cytosol)

13. IM4A
   4-imidazolone + H2O => Formimino-glycine  (cytosol)

14. FTHFGFT
   Formimino-glycine + 5,6,7,8-Tetrahydrofolate => 5-Formiminotetrahydrofolate + Glycine  (cytosol)

Subsystem: Purine metabolism